Reactions with no subsystem in Shimwellia blattae (strain ATCC 29907 / DSM 4481 / JCM 1650 / NBRC 105725 / CDC 9005-74)
Subsystem of Path2Models BMID000000142209, a genome-scale metabolic model of Shimwellia blattae (strain ATCC 29907 / DSM 4481 / JCM 1650 / NBRC 105725 / CDC 9005-74). It holds 21 reactions and 60 genes.

reaction | equation | compartment | EC | gene rule | PMID
MNXR56677_i: succinate:acceptor oxidoreductase | AH2 + fumarate(2-) ⇌ succinate(2-) + an oxidized electron acceptor | intracellular | 1.3.99.1 | EBL_c26690 or EBL_c26700 or EBL_c26710 or EBL_c26720 or EBL_c34160 or EBL_c35900 or EBL_c35910 or EBL_c35920 or EBL_c35930 | -
MNXR15065_i: R02508 | H(+) + succinate(2-) + cystathionine ⇌ L-cysteine zwitterion + O-succinyl-L-homoserinate(1-) | intracellular | 2.5.1.48 | EBL_c38540 | -
MNXR15807_i: O3-acetyl-L-serine:thiosulfate 2-amino-2-carboxyethyltransferase (reducing, L-cysteine-forming) | H(+) + thioredoxin + trioxidosulfanidosulfate(1-) + O-acetyl-L-serine zwitterion ⇌ thioredoxin disulfide + acetate + L-cysteine zwitterion + HSO(3)(-) | intracellular | 2.5.1.47, 2.5.1.49, 4.2.99.8 | EBL_c10980 or EBL_c11020 or EBL_c28750 | -
MNXR1171_i: citrate oxaloacetate-lyase (forming acetate from the pro-S carboxymethyl group of citrate) | citrate ⇌ acetate + oxaloacetate | intracellular | 4.1.3.6 | EBL_c06520 or EBL_c06530 or EBL_c06540 or EBL_c26730 | -
MNXR4427_i: methanol:hydrogen-peroxide oxidoreductase | 2 H2O + formaldehyde ⇌ methanol + hydrogen peroxide | intracellular | 1.11.1.21, 1.11.1.6, 1.11.1.7 | EBL_c12910 or EBL_c09280 | -
MNXR17316_i: R07462 | C15814 ⇌ C15815 | intracellular | 2.7.7.73 | EBL_c37150 | -
MNXR17319_i: R07465 | 2-iminoacetate + C15815 + L-tyrosine zwitterion ⇌ 4-methyl-5-(2-phosphonatooxyethyl)thiazole(2-) | intracellular | - | EBL_c37170 | -
MNXR17318_i: R07464 | 4-methyl-5-(2-phosphonatooxyethyl)thiazole(2-) ⇌ C15815 + 1-deoxy-D-xylulose 5-phosphate(2-) + L-tyrosine zwitterion | intracellular | - | EBL_c37170 or EBL_c37180 | -
MNXR14767_i: Cystathionine L-homocysteine-lyase (deaminating) | H2O + cystathionine ⇌ homocysteine zwitterion + NH4(+) + pyruvate | intracellular | 4.4.1.8 | EBL_c06130 or EBL_c07720 or EBL_c22610 or EBL_c23320 or EBL_c30720 | -
MNXR56370_i: 2-Acetolactate pyruvate-lyase (carboxylating) | pyruvate + 2-Hydroxyethyl-ThPP ⇌ H(+) + 2-acetyllactate + Thiamine diphosphate | intracellular | 2.2.1.6 | EBL_c32770 or EBL_c32780 or EBL_c38130 or EBL_c38140 | -
MNXR4132_i: pyruvate:NAD+ 2-oxidoreductase (CoA-acetylating) | CoA + pyruvate + NAD(+) ⇌ NADH(2-) + CO(2) + acetyl-CoA(4-) | intracellular | 1.2.1.-, 1.2.1.51, 1.2.4.1, 1.8.1.4, 2.3.1.12 | EBL_c07460 or EBL_c16330 or EBL_c25140 or EBL_c32390 or EBL_c32400 or EBL_c32410 | -
MNXR48676_i: Acetyl-CoA:carbon-dioxide ligase (ADP-forming) | acetyl-CoA(4-) + Carboxybiotin-carboxyl-carrier protein ⇌ malonyl-CoA(5-) + Holo-[carboxylase] | intracellular | 6.4.1.2 | EBL_c03370 or EBL_c03380 or EBL_c12310 or EBL_c31800 or EBL_c28340 | -
MNXR48675_i: biotin-carboxyl-carrier-protein:carbon-dioxide ligase (ADP-forming) | ATP + bicarbonate + Holo-[carboxylase] ⇌ Carboxybiotin-carboxyl-carrier protein + ADP + phosphate | intracellular | 6.3.4.14 | EBL_c03370 or EBL_c28340 or EBL_c03380 or EBL_c12310 or EBL_c31800 | -
MNXR595_i: 2-Oxoglutarate dehydrogenase complex | CoA + 2-oxoglutarate + NAD(+) ⇌ NADH(2-) + CO(2) + succinyl-CoA(5-) | intracellular | 1.2.1.52, 1.2.4.2, 1.8.1.4, 2.3.1.61 | EBL_c26670 or EBL_c26680 or EBL_c32390 | -
MNXR48458_i: 2-oxoglutarate:[dihydrolipoyllysine-residue succinyltransferase]-lipoyllysine 2-oxidoreductase (decarboxylating, acceptor-succinylating) | 2 H(+) + 2-oxoglutarate + Enzyme N6-(lipoyl)lysine ⇌ CO(2) + [Dihydrolipoyllysine-residue succinyltransferase] S-succinyldihydrolipoyllysine | intracellular | 1.2.4.2 | EBL_c26670 or EBL_c26680 or EBL_c32390 | -
MNXR55423_i: R09094 | H(+) + formate ⇌ CO(2) + H2 | intracellular | - | EBL_c00660 or EBL_c00670 or EBL_c00680 or EBL_c00690 or EBL_c27510 or EBL_c27520 or EBL_c27530 or EBL_c29640 or EBL_c36300 or EBL_c36310 | -
MNXR5662_i: RXN-13158.c | NAD(+) + (2R,3S)-3-isopropylmalate(2-) ⇌ NADH(2-) + CO(2) + 4-methyl-2-oxopentanoate | intracellular | 1.1.1.85 | EBL_c32800 | -
MNXR2968_i: L-Histidinol:NAD+ oxidoreductase | 3 H(+) + 2 NADH(2-) + L-histidine zwitterion ⇌ L-histidinol(1+) + H2O + 2 NAD(+) | intracellular | 1.1.1.23 | EBL_c14650 | -
MNXR30608_i: citrate hydroxymutase | isocitrate(3-) ⇌ citrate | intracellular | 4.2.1.3 | EBL_c16240 or EBL_c32370 | -
MNXR6217_i: 3-isopropylmalate dehydratase | (2S)-2-isopropylmalate(2-) ⇌ (2R,3S)-3-isopropylmalate(2-) | intracellular | 4.2.1.33 | EBL_c32810 or EBL_c32820 | -
BIOMASS_REACTION | glycine + L-tyrosine zwitterion + L-aspartate(1-) + L-lysinium(1+) + L-threonine zwitterion + L-isoleucine zwitterion + L-leucine zwitterion + L-valine zwitterion + L-argininium(1+) + L-asparagine zwitterion + glutamate(1-) + L-glutamine zwitterion + L-proline + L-histidine zwitterion + L-alanine zwitterion + L-serine + L-cysteine zwitterion + L-methionine zwitterion + L-phenylalanine + L-tryptophan zwitterion + AMP + GMP(3-) + CMP + UMP(2-) + dAMP + dGMP(2-) + dCMP(2-) + dTMP + glycogen + ATP → ADP + phosphate + biomass | biomass | - | - | -